Path2Models BMID000000140794: Xylene degradation
Organism: Thermotoga naphthophila (strain ATCC BAA-489 / DSM 13996 / JCM 10882 / RKU-10)
1 reaction.
The model assigns no subsystems; reactions are grouped by the KEGG pathway of their KEGG reaction, so a group may be only a fragment of its pathway. Arrows are two-way because the pipeline did not curate directions.

1. acetaldehyde:NAD+ oxidoreductase (CoA-acetylating), EC 1.2.1.10
   H(+) + NADH(2-) + acetyl-CoA(4-) ⇌ CoA + acetaldehyde + NAD(+)  (intracellular)